2-Oxocarboxylic acid metabolism - Cognatishimia activa
KEGG pathway cact01210
Organism: Cognatishimia activa (Prokaryotes > Bacteria > Alphaproteobacteria > Cognatishimia)
The steps and any description are KEGG's general ones. This genome's genes are matched to them by orthology.
Only part of this genome's gene assignments is listed here.
Class: Pathway map

## Valine/isoleucine biosynthesis, pyruvate => valine / 2-oxobutanoate => isoleucine (module M00019, complete in this genome)
Step 1: Pyruvate => (S)-2-Acetolactate. (S)-2-Acetolactate + CO2 <=> 2 Pyruvate (R00226, EC 2.2.1.6). Catalysed by acetolactate synthase I/III small subunit: ilvN (HZ995_14415).
Step 2: (S)-2-Acetolactate <=> 3-Hydroxy-3-methyl-2-oxobutanoic acid (R05071, EC 1.1.1.86). Catalysed by ketol-acid reductoisomerase: ilvC (HZ995_02465).
Step 3: 3-Hydroxy-3-methyl-2-oxobutanoic acid => (R)-2,3-Dihydroxy-3-methylbutanoate. (R)-2,3-Dihydroxy-3-methylbutanoate + NADP+ <=> 3-Hydroxy-3-methyl-2-oxobutanoic acid + NADPH + H+ (R04440, EC 1.1.1.86). Catalysed by ketol-acid reductoisomerase: ilvC.
* Alternative to steps 2-3: (S)-2-Acetolactate => (R)-2,3-Dihydroxy-3-methylbutanoate. (R)-2,3-Dihydroxy-3-methylbutanoate + NADP+ <=> (S)-2-Acetolactate + NADPH + H+ (R04439, EC 1.1.1.86). Catalysed by ketol-acid reductoisomerase: ilvC.
Step 4: (R)-2,3-Dihydroxy-3-methylbutanoate => 3-Methyl-2-oxobutanoic acid. (R)-2,3-Dihydroxy-3-methylbutanoate <=> 3-Methyl-2-oxobutanoic acid + H2O (R04441, EC 4.2.1.9). Catalysed by dihydroxy-acid dehydratase: ilvD (HZ995_10175).
Step 5: 3-Methyl-2-oxobutanoic acid <=> L-Valine. Reaction R01214.
Step 6: New starting compound: 2-Oxobutanoate => (S)-2-Aceto-2-hydroxybutanoate. Pyruvate + 2-Oxobutanoate <=> (S)-2-Aceto-2-hydroxybutanoate + CO2 (R08648, EC 2.2.1.6). Catalysed by acetolactate synthase I/III small subunit: ilvN.
Step 7: (S)-2-Aceto-2-hydroxybutanoate <=> (R)-3-Hydroxy-3-methyl-2-oxopentanoate (R05069, EC 1.1.1.86). Catalysed by ketol-acid reductoisomerase: ilvC.
Step 8: (R)-3-Hydroxy-3-methyl-2-oxopentanoate => (R)-2,3-Dihydroxy-3-methylpentanoate. (R)-2,3-Dihydroxy-3-methylpentanoate + NADP+ <=> (R)-3-Hydroxy-3-methyl-2-oxopentanoate + NADPH + H+ (R05068, EC 1.1.1.86). Catalysed by ketol-acid reductoisomerase: ilvC.
Step 9: (R)-2,3-Dihydroxy-3-methylpentanoate => (S)-3-Methyl-2-oxopentanoic acid. (R)-2,3-Dihydroxy-3-methylpentanoate <=> (S)-3-Methyl-2-oxopentanoic acid + H2O (R05070, EC 4.2.1.9). Catalysed by dihydroxy-acid dehydratase: ilvD.
Step 10: (S)-3-Methyl-2-oxopentanoic acid <=> L-Isoleucine. Reaction R02199.

## Ornithine biosynthesis, glutamate => ornithine (module M00028, complete in this genome)
Step 1: L-Glutamate => N-Acetyl-L-glutamate. Acetyl-CoA + L-Glutamate <=> CoA + N-Acetyl-L-glutamate (R00259, EC 2.3.1.1). Catalysed by glutamate N-acetyltransferase / amino-acid N-acetyltransferase: argJ (HZ995_05935).
Step 2: N-Acetyl-L-glutamate => N-Acetyl-L-glutamate 5-phosphate. ATP + N-Acetyl-L-glutamate <=> ADP + N-Acetyl-L-glutamate 5-phosphate (R02649, EC 2.7.2.8). Catalysed by acetylglutamate kinase: argB (HZ995_09580).
Step 3: N-Acetyl-L-glutamate 5-phosphate => N-Acetyl-L-glutamate 5-semialdehyde. Reaction R03443.
Step 4: N-Acetyl-L-glutamate 5-semialdehyde => N-Acetylornithine. N-Acetylornithine + 2-Oxoglutarate <=> N-Acetyl-L-glutamate 5-semialdehyde + L-Glutamate (R02283, EC 2.6.1.11). Catalysed by acetylornithine/N-succinyldiaminopimelate aminotransferase: HZ995_10380.
Step 5: N-Acetylornithine => L-Ornithine. N-Acetylornithine + L-Glutamate <=> L-Ornithine + N-Acetyl-L-glutamate (R02282, EC 2.3.1.35). Catalysed by glutamate N-acetyltransferase / amino-acid N-acetyltransferase: argJ.

## Citrate cycle, first carbon oxidation, oxaloacetate => 2-oxoglutarate (module M00010, complete in this genome)
Step 1: Oxaloacetate + Acetyl-CoA => Citrate. Citrate + CoA <=> Acetyl-CoA + H2O + Oxaloacetate (R00351, EC 2.3.3.1). Catalysed by citrate synthase: gltA (HZ995_13320).
Step 2: Citrate => Isocitrate. Citrate <=> cis-Aconitate + H2O (R01325, EC 4.2.1.3). Catalysed by aconitate hydratase 2 / 2-methylisocitrate dehydratase: HZ995_11570. Then: Isocitrate <=> cis-Aconitate + H2O (R01900, EC 4.2.1.3). Catalysed by aconitate hydratase 2 / 2-methylisocitrate dehydratase: HZ995_11570. Alternatively: Citrate <=> Isocitrate (R01324, EC 4.2.1.3). Catalysed by aconitate hydratase 2 / 2-methylisocitrate dehydratase: HZ995_11570.
Step 3: Isocitrate => 2-Oxoglutarate. Reaction R01899 then R00268 or R00267 or R00709.

## Leucine biosynthesis, 2-oxoisovalerate => 2-oxoisocaproate (module M00432, complete in this genome)
Step 1: 3-Methyl-2-oxobutanoic acid + Acetyl-CoA => alpha-Isopropylmalate. Reaction R01213.
Step 2: alpha-Isopropylmalate => (2R,3S)-3-Isopropylmalate. alpha-Isopropylmalate <=> 2-Isopropylmaleate + H2O (R03968, EC 4.2.1.33). Catalysed by 3-isopropylmalate/(R)-2-methylmalate dehydratase large subunit: leuC (HZ995_05155); 3-isopropylmalate/(R)-2-methylmalate dehydratase small subunit: leuD (HZ995_05160). Then: (2R,3S)-3-Isopropylmalate <=> 2-Isopropylmaleate + H2O (R04001, EC 4.2.1.33). Catalysed by 3-isopropylmalate/(R)-2-methylmalate dehydratase large subunit: leuC; 3-isopropylmalate/(R)-2-methylmalate dehydratase small subunit: leuD.
Step 3: (2R,3S)-3-Isopropylmalate => 4-Methyl-2-oxopentanoate. (2R,3S)-3-Isopropylmalate + NAD+ <=> (2S)-2-Isopropyl-3-oxosuccinate + NADH + H+ (R04426, EC 1.1.1.85). Catalysed by 3-isopropylmalate dehydrogenase: HZ995_04505, leuB (HZ995_05170). Then: 4-Methyl-2-oxopentanoate + CO2 <=> (2S)-2-Isopropyl-3-oxosuccinate (R01652). Non-enzymatic.

## Isoleucine biosynthesis, pyruvate => 2-oxobutanoate (module M00535, partly present)
Step 1: Pyruvate => (R)-2-Methylmalate. Reaction R07399.
Step 2: (R)-2-Methylmalate => 2-Methylmaleate. (R)-2-Methylmalate <=> 2-Methylmaleate + H2O (R03896, EC 4.2.1.35). Catalysed by 3-isopropylmalate/(R)-2-methylmalate dehydratase large subunit: leuC; 3-isopropylmalate/(R)-2-methylmalate dehydratase small subunit: leuD.
Step 3: 2-Methylmaleate => D-erythro-3-Methylmalate. 2-Methylmaleate + H2O <=> D-erythro-3-Methylmalate (R03898, EC 4.2.1.35). Catalysed by 3-isopropylmalate/(R)-2-methylmalate dehydratase large subunit: leuC; 3-isopropylmalate/(R)-2-methylmalate dehydratase small subunit: leuD.
Step 4: D-erythro-3-Methylmalate => 2-Oxobutanoate. 2-Oxobutanoate + CO2 + NADH + H+ <=> D-erythro-3-Methylmalate + NAD+ (R00994, EC 1.1.1.85). Catalysed by 3-isopropylmalate dehydrogenase: HZ995_04505, leuB.

## Further reactions
* L-Aspartate => 4-Phospho-L-aspartate. ATP + L-Aspartate <=> ADP + 4-Phospho-L-aspartate (R00480, EC 2.7.2.4). Catalysed by aspartate kinase: HZ995_15950.
* 4-Phospho-L-aspartate => L-Aspartate 4-semialdehyde. L-Aspartate 4-semialdehyde + Orthophosphate + NADP+ <=> 4-Phospho-L-aspartate + NADPH + H+ (R02291, EC 1.2.1.11). Catalysed by aspartate-semialdehyde dehydrogenase: HZ995_08465.
* Links 2-Oxoglutarate + L-Phenylalanine and L-Glutamate + Phenylpyruvate. L-Phenylalanine + 2-Oxoglutarate <=> Phenylpyruvate + L-Glutamate (R00694, EC 2.6.1.1). Catalysed by aspartate aminotransferase: HZ995_00715.
* Links 2-Oxoglutarate + L-Tyrosine and L-Glutamate + 3-(4-Hydroxyphenyl)pyruvate. L-Tyrosine + 2-Oxoglutarate <=> 3-(4-Hydroxyphenyl)pyruvate + L-Glutamate (R00734, EC 2.6.1.1). Catalysed by aspartate aminotransferase: HZ995_00715.
* 2-Oxoglutarate => Succinyl-CoA. 2-Oxoglutarate + CoA + NAD+ <=> Succinyl-CoA + CO2 + NADH + H+ (R08549, EC 1.2.1.105). Catalysed by 2-oxoglutarate dehydrogenase E1 component: HZ995_03690; dihydrolipoyl dehydrogenase: lpdA (HZ995_00785), lpdA (HZ995_03700), lpdA (HZ995_13135); 2-oxoglutarate dehydrogenase E2 component (dihydrolipoamide succinyltransferase): odhB (HZ995_03695).
* 2-Oxoadipate => Glutaryl-CoA. 2-Oxoadipate + CoA + NAD+ <=> Glutaryl-CoA + CO2 + NADH + H+ (R01933, EC 1.2.1.-). Catalysed by dihydrolipoyl dehydrogenase: lpdA; 2-oxoglutarate dehydrogenase E2 component (dihydrolipoamide succinyltransferase): odhB.
* Pyruvate => Acetyl-CoA. Pyruvate + CoA + NAD+ <=> Acetyl-CoA + CO2 + NADH + H+ (R00209, EC 1.2.1.104). Catalysed by pyruvate dehydrogenase E1 component subunit alpha: pdhA (HZ995_13055); pyruvate dehydrogenase E1 component subunit beta: HZ995_13050; pyruvate dehydrogenase E1 component: aceE (HZ995_00775); dihydrolipoyl dehydrogenase: lpdA; pyruvate dehydrogenase E2 component (dihydrolipoyllysine-residue acetyltransferase): aceF (HZ995_00780), HZ995_13045.
* 3-Methyl-2-oxobutanoic acid => 2-Methylpropanoyl-CoA. 3-Methyl-2-oxobutanoic acid + CoA + NAD+ <=> 2-Methylpropanoyl-CoA + CO2 + NADH + H+ (R01210, EC 1.2.1.25). Catalysed by dihydrolipoyl dehydrogenase: lpdA; 2-oxoisovalerate dehydrogenase E1 component: HZ995_12040.
* (S)-3-Methyl-2-oxopentanoic acid => (S)-2-Methylbutanoyl-CoA. (S)-3-Methyl-2-oxopentanoic acid + CoA + NAD+ <=> (S)-2-Methylbutanoyl-CoA + CO2 + NADH + H+ (R03171, EC 1.2.1.25). Catalysed by dihydrolipoyl dehydrogenase: lpdA; 2-oxoisovalerate dehydrogenase E1 component: HZ995_12040.
* Oxaloacetate <=> L-Aspartate. L-Aspartate + 2-Oxoglutarate <=> Oxaloacetate + L-Glutamate (R00355, EC 2.6.1.1). Catalysed by aspartate aminotransferase: HZ995_00715.
* alpha-Isopropylmalate => (2R,3S)-3-Isopropylmalate. (2R,3S)-3-Isopropylmalate <=> alpha-Isopropylmalate (R10170, EC 4.2.1.33). Catalysed by 3-isopropylmalate/(R)-2-methylmalate dehydratase large subunit: leuC; 3-isopropylmalate/(R)-2-methylmalate dehydratase small subunit: leuD.
* (2R,3S)-3-Isopropylmalate => 4-Methyl-2-oxopentanoate. (2R,3S)-3-Isopropylmalate + NAD+ <=> 4-Methyl-2-oxopentanoate + CO2 + NADH + H+ (R10052, EC 1.1.1.85). Catalysed by 3-isopropylmalate dehydrogenase: HZ995_04505, leuB.
* 4-Methyl-2-oxopentanoate => 3-Methylbutanoyl-CoA. 4-Methyl-2-oxopentanoate + CoA + NAD+ <=> 3-Methylbutanoyl-CoA + CO2 + NADH + H+ (R01651, EC 1.2.1.25). Catalysed by dihydrolipoyl dehydrogenase: lpdA; 2-oxoisovalerate dehydrogenase E1 component: HZ995_12040.
* 2-(2'-Methylthio)ethylmalic acid <=> 3-(2'-Methylthio)ethylmalic acid (R08620, EC 4.2.1.170). Catalysed by 3-isopropylmalate/(R)-2-methylmalate dehydratase large subunit: leuC.
* 2-(3'-Methylthio)propylmalic acid <=> 3-(3'-Methylthio)propylmalic acid (R08624, EC 4.2.1.170). Catalysed by 3-isopropylmalate/(R)-2-methylmalate dehydratase large subunit: leuC.
* 2-(4'-Methylthio)butylmalic acid <=> 3-(4'-Methylthio)butylmalic acid (R08628, EC 4.2.1.170). Catalysed by 3-isopropylmalate/(R)-2-methylmalate dehydratase large subunit: leuC.
* 2-(5'-Methylthio)pentylmalic acid <=> 3-(5'-Methylthio)pentylmalic acid (R08634, EC 4.2.1.170). Catalysed by 3-isopropylmalate/(R)-2-methylmalate dehydratase large subunit: leuC.
* 2-(6'-Methylthio)hexylmalic acid <=> 3-(6'-Methylthio)hexylmalic acid (R08641, EC 4.2.1.170). Catalysed by 3-isopropylmalate/(R)-2-methylmalate dehydratase large subunit: leuC.
* 2-(7'-Methylthio)heptylmalic acid <=> 3-(7'-Methylthio)heptylmalic acid (R08645, EC 4.2.1.170). Catalysed by 3-isopropylmalate/(R)-2-methylmalate dehydratase large subunit: leuC.

## Modules complete in this genome
* Valine/isoleucine biosynthesis, pyruvate => valine / 2-oxobutanoate => isoleucine (M00019)
* Ornithine biosynthesis, glutamate => ornithine (M00028)
* Citrate cycle, first carbon oxidation, oxaloacetate => 2-oxoglutarate (M00010)
* Citrate cycle, second carbon oxidation, 2-oxoglutarate => oxaloacetate (M00011)
* Leucine biosynthesis, 2-oxoisovalerate => 2-oxoisocaproate (M00432)
* Pyruvate oxidation, pyruvate => acetyl-CoA (M00307)
